molybdenum cofactor biosynthesis in an organism or community that the file does not name
Subsystem of bin64.mdl (vicru93/Community-scale-metabolic-modelling-in-AD), a genome-scale metabolic model of an organism or community that the file does not name. It holds 5 reactions and 15 genes.
The model file names no subsystems; reactions are grouped by the subsystem or pathway that their identifiers have in BiGG, VMH, KEGG or MetaCyc, so a group may be only a fragment of its pathway.

- H2O + (8S)-3',8-cyclo-7,8-dihydroguanosine 5'-triphosphate ⇌ PPi + 8-amino-2,12,12-trihydroxy-4,4a,5a,6,9,10,11,11a,12,12a-decahydro-[1,3,2]dioxaphosphinino[4',5':5,6]pyrano[3,2-g]pteridine 2-oxide in the cytosol. [c0] (EC 4.6.1.17), encoded by bin64.fa_assembly.RAST.CDS.1375_mRNA and bin64.fa_assembly.RAST.CDS.1375.
- H2O + 8-amino-2,12,12-trihydroxy-4,4a,5a,6,9,10,11,11a,12,12a-decahydro-[1,3,2]dioxaphosphinino[4',5':5,6]pyrano[3,2-g]pteridine 2-oxide + 2 Thiocarboxylated-MPT-synthases ⇌ 4 H+ + Molybdopterin + 2 C-terminal Gly-Gly residue in the cytosol. [c0] (EC 2.8.1.12), encoded by bin64.fa_assembly.RAST.CDS.2110_mRNA and bin64.fa_assembly.RAST.CDS.2110.
- Molybdopterin + 2 MPT-Synthases [c0] → H2O + 8-amino-2,12,12-trihydroxy-4,4a,5a,6,9,10,11,11a,12,12a-decahydro-[1,3,2]dioxaphosphinino[4',5':5,6]pyrano[3,2-g]pteridine 2-oxide + 2 Thiocarboxylated-MPT-synthases in the cytosol. thiocarboxylated molybdopterin synthase:cyclic pyranopterin monophosphate sulfurtransferase (EC 2.8.1.12), encoded by bin64.fa_assembly.RAST.CDS.2110_mRNA and bin64.fa_assembly.RAST.CDS.2110.
- ATP + Molybdopterin ⇌ PPi + 5'-O-{[({[(5aR,8R,9aR)-2-amino-4-oxo-6-sulfanyl-7-sulfido-3,5,5a,8,9a,10-hexahydro-4H-pyrano[3,2-g]pteridin-8-yl]methoxy}phosphinato)oxy]phosphinato}adenosine in the cytosol. ATP:molybdopterin adenylyltransferase (EC 2.7.7.75), encoded by bin64.fa_assembly.RAST.CDS.1374_mRNA and bin64.fa_assembly.RAST.CDS.1374.
- H+ + Molybdate + 5'-O-{[({[(5aR,8R,9aR)-2-amino-4-oxo-6-sulfanyl-7-sulfido-3,5,5a,8,9a,10-hexahydro-4H-pyrano[3,2-g]pteridin-8-yl]methoxy}phosphinato)oxy]phosphinato}adenosine → H2O + AMP + Mo-molybdopterin in the cytosol. adenylyl-molybdopterin:molybdate molybdate transferase (AMP-forming) (EC 2.10.1.1), encoded by bin64.fa_assembly.RAST.CDS.2360 and bin64.fa_assembly.RAST.CDS.1124_mRNA and bin64.fa_assembly.RAST.CDS.2183 and bin64.fa_assembly.RAST.CDS.848 and bin64.fa_assembly.RAST.CDS.848_mRNA and bin64.fa_assembly.RAST.CDS.2182_mRNA and bin64.fa_assembly.RAST.CDS.1124 and bin64.fa_assembly.RAST.CDS.2360_mRNA and bin64.fa_assembly.RAST.CDS.2182.

Genes: bin64.fa_assembly.RAST.CDS.1375_mRNA, bin64.fa_assembly.RAST.CDS.1375, bin64.fa_assembly.RAST.CDS.2110_mRNA, bin64.fa_assembly.RAST.CDS.2110, bin64.fa_assembly.RAST.CDS.2360, bin64.fa_assembly.RAST.CDS.1124_mRNA, bin64.fa_assembly.RAST.CDS.2183, bin64.fa_assembly.RAST.CDS.848, bin64.fa_assembly.RAST.CDS.848_mRNA, bin64.fa_assembly.RAST.CDS.2182_mRNA, bin64.fa_assembly.RAST.CDS.1124, bin64.fa_assembly.RAST.CDS.2360_mRNA, bin64.fa_assembly.RAST.CDS.2182, bin64.fa_assembly.RAST.CDS.1374_mRNA, bin64.fa_assembly.RAST.CDS.1374